Pathway: beta-Lactam resistance - Pseudomonas sp. CCOS 191
KEGG pathway psec01501
Organism: Pseudomonas sp. CCOS 191 (Prokaryotes > Bacteria > other Gammaproteobacteria > Pseudomonas)
Derived from the reference map by orthology, which does not show that the pathway is active here.
Class: Human Diseases > Drug resistance: antimicrobial

Interactions and regulation (reference wiring, genes placed by orthology):
  Key: -> activation, -| inhibition, => induced expression, =| repressed expression, --- binding, -+- dissociation, ..> indirect effect, -/- lost interaction, ... state change.
  oprD2 -> beta-Lactam antibiotics
  beta-Lactam antibiotics -| mrcA; mrdA/CCOS191_2344 [mrdA]; ftsI; the complex of ttgB2/ttgB1/CCOS191_4319 [acrB] + ttgA/acrE1/CCOS191_4318 [acrA] + ttgC group (ttgC, arpC, CCOS191_3731 [tolC], CCOS191_3218 [tolC], CCOS191_0563 [tolC])
  beta-Lactam antibiotics -> CCOS191_4373 [ampG] (indirect effect)
  CCOS191_4373 [ampG] -> nagZ (indirect effect)
  ampC -| beta-Lactam antibiotics
  bla -| beta-Lactam antibiotics

Genes:
  oprD2 (CCOS191_4085): Porin D [K18093; EC 3.4.21.-]
  CCOS191_4373: permease [K08218]
  nagZ (CCOS191_3582): Beta-hexosaminidase [K01207; EC 3.2.1.52]
  ampC (CCOS191_2158): Beta-lactamase [K01467; EC 3.5.2.6]
  bla (CCOS191_3403): Beta-lactamase CTX-M-2 [K17836; EC 3.5.2.6]
  CCOS191_4938: hypothetical protein [K18148]
  ttgA (CCOS191_4262): putative efflux pump periplasmic linker TtgA [K03585]
  CCOS191_4318: RND transporter [K03585]
  acrE1 (CCOS191_2128): Acriflavine resistance protein E [K03585]
  ttgB2 (CCOS191_4263): putative efflux pump membrane transporter TtgB [K18138]
  CCOS191_4319: putative transporter [K18138]
  ttgB1 (CCOS191_2127): Toluene efflux pump membrane transporter TtgB [K18138]
  ttgC (CCOS191_4264): putative efflux pump outer membrane protein TtgC [K18139]
  arpC (CCOS191_2140): Antibiotic efflux pump outer membrane protein ArpC [K18139]
  CCOS191_3731: channel protein TolC [K12340]
  CCOS191_3218: channel protein TolC [K12340]
  CCOS191_0563: channel protein TolC [K12340]
  mrcA (CCOS191_0382): Penicillin-binding protein 1A [K05366; EC 2.4.99.28, 3.4.16.4]
  CCOS191_2344: penicillin-binding protein 2 [K05515; EC 3.4.16.4]
  mrdA (CCOS191_4759): Penicillin-binding protein 2 [K05515; EC 3.4.16.4]
  ftsI (CCOS191_4399): Peptidoglycan synthase FtsI [K03587; EC 3.4.16.4]
